One subsystem of RU47_model (JuanJ092/RU47-modelos), a genome-scale metabolic model of an organism or community that the file does not name: 5 reactions and 7 genes.
The model file names no subsystems; reactions are grouped by the subsystem or pathway that their identifiers have in BiGG, VMH, KEGG or MetaCyc, so a group may be only a fragment of its pathway.

1. 1,3-propanediol dehydrogenase, EC 1.1.1.202
   3-Hydroxypropanal + H+ + NADH <-> 1,3-Propanediol + NAD+  (cytosol)
   Genes: WP_057713081.1 or WP_057715188.1
   Rhea 23188, 23189; KEGG R03119; MetaNetX MNXR94691

2. Glycerol-3-phosphate dehydrogenase (FAD), EC 1.1.5.3, 1.1.99.5
   FAD + Glycerol 3-phosphate <-> Dihydroxyacetone phosphate + FADH2  (cytosol)
   Genes: WP_057712272.1
   Rhea 31283, 31284; KEGG R00848; MetaNetX MNXR99875

3. Inositol 2-dehydrogenase, EC 1.1.1.18
   Myo-Inositol + NAD+ -> 2-Inosose + H+ + NADH  (cytosol)
   Genes: WP_090451539.1
   Rhea 16949, 16950; KEGG R01183; MetaNetX MNXR100842

4. 3-oxoacid CoA-transferase (Succinyl-CoA: acetoacetate), EC 2.8.3.5
   Acetoacetate + Succinyl-CoA <-> Acetoacetyl-CoA + Succinate  (cytosol)
   Genes: WP_090452144.1 or (WP_008021761.1 and WP_034150336.1)
   Rhea 25480, 25481; KEGG R00410; MetaNetX MNXR102148

5. Vinylacetyl-CoA Delta-isomerase, EC 5.3.3.3
   Vinylacetyl-CoA <-> Crotonoyl-CoA  (cytosol)
   Rhea 10572, 10573; KEGG R03031; MetaNetX MNXR105181

Genes: WP_057713081.1, WP_057715188.1, WP_057712272.1, WP_090451539.1, WP_090452144.1, WP_008021761.1, WP_034150336.1

Subsystem: Central Metabolism